Glycine, serine and threonine metabolism in an organism or community that the file does not name
Subsystem of 1496.3068.PATRIC.KEGGprot.bhi (csbl/cdifficile_diet_interactions), a genome-scale metabolic model of an organism or community that the file does not name. It holds 20 reactions and 31 genes.
The model file names no subsystems; reactions are grouped by the subsystem or pathway that their identifiers have in BiGG, VMH, KEGG or MetaCyc, so a group may be only a fragment of its pathway.
Gene identifiers with a prefix, such as pcl:Pcal_1612, appear to be sequence matches in KEGG and can belong to other species.

- Glyoxalate + L-Glutamate ⇌ Glycine + 2-Oxoglutarate in the cytosol. Glycine Transaminase (EC 2.6.1.4, 2.6.1.44), encoded by pcl:Pcal_1612 or cex:CSE_12940.
- L-Aspartate4-semialdehyde + L-Glutamate ⇌ L-2,4-Diaminobutyrate + 2-Oxoglutarate in the cytosol. L-2,4-diaminobutyrate:2-oxoglutarate 4-aminotransferase (EC 2.6.1.-, 2.6.1.76), encoded by pbh:AAW51_2718 or masy:DPH57_09155.
- L-Serine + Glyoxalate ⇌ Hydroxypyruvate + Glycine in the cytosol. Serine--Glyoxylate Aminotransferase (EC 2.6.1.45), encoded by pcl:Pcal_1612 or cex:CSE_12940.
- L-Allothreonine ⇌ Glycine + Acetaldehyde in the cytosol. Rxn0-5234.M.Chlamyexp.L-Allo-Threonine (EC 4.1.2.48, 4.1.2.49, 4.1.2.5), encoded by cdc:CD196_2431.
- L-Threonine ⇌ Glycine + Acetaldehyde in the cytosol. Threonine Aldolase (EC 4.1.2.5), encoded by cdc:CD196_2431.
- L-Serine + Tetrahydrofolate ⇌ H2O + Glycine + 5-10-Methylenetetrahydrofolate in the cytosol. 5,10-Methylenetetrahydrofolate:glycine hydroxymethyltransferase (EC 2.1.2.1), encoded by cdf:CD630_27260 or cdf:CD630_28340.
- Pyruvate + L-Serine ⇌ L-Alanine + Hydroxypyruvate in the cytosol. Serine--Pyruvate Aminotransferase (EC 2.6.1.51), encoded by pcl:Pcal_1612 or cex:CSE_12940.
- NAD + 3-Phosphoglycerate ⇌ 3-Phosphonooxypyruvate + NADH + H+ in the cytosol. Phosphoglycerate Dehydrogenase (EC 1.1.1.95), encoded by lku:APS55_04210 or cdf:CD630_09950.
- Creatine + H2O → Urea + Sarcosine in the cytosol. Creatine amidinohydrolase (EC 3.5.3.3), encoded by apm:HIMB5_00002710 or cfn:CFAL_02435.
- ATP + L-Aspartate ⇌ 4-Phospho-L-aspartate + ADP in the cytosol. Aspartate Kinase (EC 2.7.2.4), encoded by cdf:CD630_13220 or cdf:CD630_20540.
- NADPH + H+ + 4-Phospho-L-aspartate ⇌ NADP + Phosphate + L-Aspartate4-semialdehyde in the cytosol. Aspartate-Semialdehyde Dehydrogenase (EC 1.2.1.11), encoded by cdf:CD630_32240 or kci:CKCE_0405.
- NAD + L-Homoserine ⇌ NADH + H+ + L-Aspartate4-semialdehyde in the cytosol. Homoserine Dehydrogenase (EC 1.1.1.3), encoded by cdf:CD630_15800 or cfu:CFU_2457 or cdc:CD196_1025.
- NADP + L-Homoserine ⇌ NADPH + H+ + L-Aspartate4-semialdehyde in the cytosol. Homoserine Dehydrogenase (EC 1.1.1.3), encoded by cdf:CD630_15800 or cfu:CFU_2457 or cdc:CD196_1025.
- Ectoine + H2O ⇌ (2S)-2-acetamido-4-aminobutanoate in the cytosol. R09800 (EC 3.5.4.44), encoded by keb:GXN75_13265 or amt:Amet_1194 or bco:Bcell_3360.
- ATP + L-Homoserine → ADP + H+ + O-Phospho-L-homoserine in the cytosol. ATP:L-homoserine O-phosphotransferase (EC 2.7.1.39), encoded by cdf:CD630_21190 or hsw:Hsw_PA0101.
- O-Phospho-L-homoserine + H2O → L-Threonine + Phosphate in the cytosol. O-Phospho-L-homoserine phospho-lyase (adding water) (EC 4.2.3.1, 4.2.99.2), encoded by cdc:CD196_1982 or bcg:BCG9842_B3356.
- NAD + L-Threonine ⇌ L-2-Amino-acetoacetate + NADH + H+ in the cytosol. L-Threonine:NAD+ oxidoreductase (EC 1.1.1.103), encoded by fek:C1H87_02770.
- D-Serine → NH3 + Pyruvate in the cytosol. D-Serine Ammonia-Lyase (EC 4.3.1.18), encoded by kpr:KPR_0872.
- phosphoserine + H2O → Phosphate + L-Serine in the cytosol. L-O-Phosphoserine phosphohydrolase (EC 3.1.3.3), encoded by pdc:CDIF630_02014 or fpl:Ferp_0598.
- L-Serine → NH3 + Pyruvate in the cytosol. L-Serine Ammonia-Lyase (EC 4.2.1.13, 4.3.1.17, 4.3.1.19), encoded by cdf:CD630_25140 or cdf:CD630_32220.

Genes: pcl:Pcal_1612, cex:CSE_12940, lku:APS55_04210, cdf:CD630_09950, apm:HIMB5_00002710, cfn:CFAL_02435, cdf:CD630_13220, cdf:CD630_20540, keb:GXN75_13265, amt:Amet_1194, bco:Bcell_3360, pbh:AAW51_2718, masy:DPH57_09155, cdc:CD196_1982, bcg:BCG9842_B3356, cdf:CD630_21190, hsw:Hsw_PA0101, fek:C1H87_02770, cdc:CD196_2431, kpr:KPR_0872, cdf:CD630_25140, cdf:CD630_32220, cdf:CD630_15800, cfu:CFU_2457, cdc:CD196_1025, cdf:CD630_27260, cdf:CD630_28340, cdf:CD630_32240, kci:CKCE_0405, pdc:CDIF630_02014, fpl:Ferp_0598